Path2Models BMID000000140915: Carbon fixation pathways in prokaryotes
Organism: Bacillus coagulans (strain 2-6)
30 reactions and 64 genes.
The model assigns no subsystems; reactions are grouped by the KEGG pathway of their KEGG reaction, so a group may be only a fragment of its pathway. Arrows are two-way because the pipeline did not curate directions.

1. Succinate:CoA ligase (ADP-forming), EC 6.2.1.4, 6.2.1.5
   ADP + phosphate + succinyl-CoA(5-) <=> CoA + succinate(2-) + ATP  (intracellular)
   Genes: BCO26_1117 or BCO26_1118

2. Succinate:(acceptor) oxidoreductase, EC 1.3.5.1, 1.3.99.1
   H(+) + succinate(2-) + FAD <=> H(+) + FADH2 + fumarate(2-)  (intracellular)
   Genes: BCO26_1910 or BCO26_1911 or BCO26_1913

3. (S)-malate hydro-lyase (fumarate-forming), EC 4.2.1.2
   H2O + fumarate(2-) <=> (S)-malate  (intracellular)
   Genes: BCO26_0741 or MetaCyc_GHC1_761_MONOMER

4. (S)-malate:NAD+ oxidoreductase, EC 1.1.1.299, 1.1.1.37, 1.1.1.38
   H(+) + NADH(2-) + oxaloacetate <=> NAD(+) + (S)-malate  (intracellular)
   Genes: BCO26_1962 or MetaCyc_GHC1_1985_MONOMER or MetaCyc_GHC1_3007_MONOMER

5. succinyl-CoA:malate CoA-transferase, EC 2.8.3.-
   succinyl-CoA(5-) + (S)-malate <=> (S)-malyl-CoA + succinate(2-)  (intracellular)
   Genes: BCO26_1117 or BCO26_1118

6. (3S)-3-carboxy-3-hydroxypropanoyl-CoA glyoxylate-lyase (acetyl-CoA-forming), EC 4.1.3.24
   acetyl-CoA(4-) + glyoxylate <=> (S)-malyl-CoA  (intracellular)

7. (S)-3-Hydroxybutanoyl-CoA:NAD+ oxidoreductase, EC 1.1.1.157, 1.1.1.211, 1.1.1.35
   H(+) + NADH(2-) + acetoacetyl-CoA(4-) <=> (S)-3-hydroxybutanoyl-CoA(4-) + NAD(+)  (intracellular)
   Genes: BCO26_2201 or BCO26_0595

8. (S)-3-Hydroxybutanoyl-CoA hydro-lyase, EC 4.2.1.-, 4.2.1.116, 4.2.1.17, 4.2.1.55
   H2O + crotonoyl-CoA(4-) <=> (S)-3-hydroxybutanoyl-CoA(4-)  (intracellular)
   Genes: BCO26_1921 or MetaCyc_GHC1_773_MONOMER or MetaCyc_GHC1_1944_MONOMER

9. 5-methyltetrahydrofolate:NAD+ oxidoreductase, EC 1.5.1.20
   H(+) + NADH(2-) + (6R)-5,10-methylenetetrahydrofolate <=> 5-methyltetrahydrofolate(2-) + NAD(+)  (intracellular)
   Genes: MetaCyc_GHC1_346_MONOMER

10. isocitrate hydro-lyase (cis-aconitate-forming), EC 4.2.1.3
   H2O + cis-aconitate(3-) <=> isocitrate(3-)  (intracellular)
   Genes: BCO26_1352

11. Isocitrate:NADP+ oxidoreductase (decarboxylating), EC 1.1.1.42
   CO(2) + 2-oxoglutarate + NADPH <=> NADP(+) + isocitrate(3-)  (intracellular)
   Genes: BCO26_1963

12. 3-oxopropanoate:NADP+ oxidoreductase (CoA-malonylating), EC 1.2.1.-, 1.2.1.18, 1.2.1.75
   H(+) + malonyl-CoA(5-) + NADPH <=> CoA + 3-oxopropanoate + NADP(+)  (intracellular)
   Genes: BCO26_0456

13. 5,10-methylenetetrahydrofolate:NADP+ oxidoreductase, EC 1.5.1.5
   (6R)-5,10-methylenetetrahydrofolate + NADP(+) <=> (6R)-5,10-methenyltetrahydrofolate + NADPH  (intracellular)
   Genes: BCO26_1656 or MetaCyc_GHC1_1678_MONOMER

14. 5,10-Methenyltetrahydrofolate 5-hydrolase (decyclizing), EC 3.5.4.9, 6.3.4.3
   H2O + (6R)-5,10-methenyltetrahydrofolate <=> H(+) + 10-formyltetrahydrofolate(2-)  (intracellular)
   Genes: BCO26_1656 or MetaCyc_GHC1_1678_MONOMER or MetaCyc_GHC1_1259_MONOMER

15. Formate:tetrahydrofolate ligase (ADP-forming), EC 3.5.4.9, 6.3.4.3
   ATP + formate + (6S)-5,6,7,8-tetrahydrofolate <=> 10-formyltetrahydrofolate(2-) + ADP + phosphate  (intracellular)
   Genes: BCO26_1238 or BCO26_2657 or BCO26_2658 or MetaCyc_GHC1_1259_MONOMER

16. formate:NADP+ oxidoreductase, EC 1.2.1.2, 1.2.1.43
   formate + NADP(+) <=> CO(2) + NADPH  (intracellular)
   Genes: BCO26_2008 or BCO26_2247 or MetaCyc_GHC1_2031_MONOMER or MetaCyc_GHC1_2295_MONOMER

17. phosphate:oxaloacetate carboxy-lyase (adding phosphate;phosphoenolpyruvate-forming), EC 4.1.1.31
   H(+) + oxaloacetate + phosphate <=> CO(2) + H2O + phosphoenolpyruvate  (intracellular)
   Genes: BCO26_0529 or BCO26_2067

18. pyruvate:ferredoxin 2-oxidoreductase (CoA-acetylating), EC 1.2.7.-, 1.2.7.1
   H(+) + CO(2) + reduced ferredoxin + acetyl-CoA(4-) <=> CoA + oxidized ferredoxin + pyruvate  (intracellular)
   Genes: BCO26_0962 or BCO26_0963 or BCO26_0964 or BCO26_0965 or BCO26_1406 or BCO26_1407 or BCO26_1408 or BCO26_1409 or BCO26_1640 or BCO26_2284

19. 2-oxoglutarate:ferredoxin oxidoreductase (decarboxylating), EC 1.2.7.3
   2 H(+) + CO(2) + 2 reduced ferredoxin + succinyl-CoA(5-) <=> CoA + 2 oxidized ferredoxin + 2-oxoglutarate  (intracellular)
   Genes: BCO26_0965 or BCO26_1275 or BCO26_1276 or BCO26_1409 or BCO26_1640

20. ATP:pyruvate,phosphate phosphotransferase, EC 2.7.9.1
   pyruvate + ATP + phosphate <=> H(+) + diphosphate(3-) + AMP + phosphoenolpyruvate  (intracellular)
   Genes: BCO26_1366 or MetaCyc_GHC1_1387_MONOMER

21. ATP:pyruvate,water phosphotransferase, EC 2.7.9.2
   H2O + pyruvate + ATP <=> 2 H(+) + AMP + phosphoenolpyruvate + phosphate  (intracellular)
   Genes: BCO26_1967 or MetaCyc_GHC1_1387_MONOMER

22. Acetate:CoA ligase (AMP-forming), EC 6.2.1.1
   diphosphate(3-) + AMP + acetyl-CoA(4-) <=> CoA + acetate + ATP  (intracellular)
   Genes: BCO26_1992 or BCO26_2022

23. ATP:acetate phosphotransferase, EC 2.7.2.1, 2.7.2.15
   acetyl phosphate(2-) + ADP <=> acetate + ATP  (intracellular)
   Genes: BCO26_1984 or MetaCyc_GHC1_913_MONOMER or MetaCyc_GHC1_2007_MONOMER

24. Pyruvate:carbon-dioxide ligase (ADP-forming), EC 6.4.1.1
   pyruvate + ATP + bicarbonate <=> H(+) + oxaloacetate + ADP + phosphate  (intracellular)
   Genes: MetaCyc_GHC1_1681_MONOMER

25. acetyl-CoA:oxaloacetate C-acetyltransferase [(pro-S)-carboxymethyl-forming, ADP-phosphorylating], EC 2.3.3.8, 4.1.3.6
   CoA + citrate + ATP <=> acetyl-CoA(4-) + oxaloacetate + ADP + phosphate  (intracellular)
   Genes: BCO26_0545 or BCO26_1964

26. Acetyl-CoA:acetyl-CoA C-acetyltransferase, EC 2.3.1.16, 2.3.1.9
   CoA + acetoacetyl-CoA(4-) <=> 2 acetyl-CoA(4-)  (intracellular)
   Genes: BCO26_0198 or BCO26_2834

27. acetyl-CoA:phosphate acetyltransferase, EC 2.3.1.8
   CoA + acetyl phosphate(2-) <=> acetyl-CoA(4-) + phosphate  (intracellular)
   Genes: BCO26_2850 or MetaCyc_GHC1_2925_MONOMER

28. Acetyl-CoA:carbon-dioxide ligase (ADP-forming), EC 6.4.1.2
   H(+) + malonyl-CoA(5-) + ADP + phosphate <=> acetyl-CoA(4-) + ATP + bicarbonate  (intracellular)
   Genes: BCO26_1659 or BCO26_1660 or BCO26_1969 or BCO26_1970

29. citrate hydro-lyase (cis-aconitate-forming), EC 4.2.1.3, 4.2.1.4
   H2O + cis-aconitate(3-) <=> citrate  (intracellular)
   Genes: BCO26_1352 or MetaCyc_GHC1_1373_MONOMER

30. (R)-Methylmalonyl-CoA CoA-carbonylmutase, EC 5.4.99.2
   succinyl-CoA(5-) <=> (R)-methylmalonyl-CoA(5-)  (intracellular)
   Genes: BCO26_2830